AGORA2 Bacillus cereus 03BB102: Xenobiotics metabolism
Organism: Bacillus cereus 03BB102
42 reactions and 50 genes.

- Aldophosphamide + H+ + NADH <=> Alcophosphamide + NAD+ in the cytosol. alcophosphamide:NAD+ oxidoreductase, encoded by AS54_RS14530 or AS54_RS12675 or WP_000644531.1 or WP_000546073.1 or WP_001158515.1 or AS54_RS23075 or WP_000645281.1.
- 1,4-Benzenedicarboxylic acid + H+ + NADH + O2 => (3S,4R)-3,4-Dihydroxycyclohexa-1,5-diene-1,4-dicarboxylate + NAD+ in the cytosol. benzene-1,4-dicarboxylate, NADH:oxygen oxidoreductase, encoded by WP_000947708.1.
- H2O + NAD+ + o-Formylbenzoic acid <=> 2 H+ + NADH + Phthalate in the cytosol. 2-carboxybenzaldehyde dehydrogenase, encoded by WP_000414849.1 or AS54_RS13400 or WP_001290629.1 or AS54_RS20170.
- Cycloeucalenol <=> Obtusifoliol in the cytosol. Cycloeucalenol lyase (cyclopropane-decyclizing), encoded by WP_000216673.1.
- 6-Oxohexanoate + H+ <=> Cyclohexan-1,2-dione + H2O in the cytosol. cyclohexane-1,2-dione acylhydrolase (decyclizing), encoded by AS54_RS02530 or WP_000674022.1.
- cis-3-Chloro-2-propene-1-ol + NAD+ <=> cis-3-Chloroallyl aldehyde + H+ + NADH in the cytosol. cis-3-Chloro-2-propene-1-ol:NAD+ oxidoreductase, encoded by WP_000645281.1 or AS54_RS23075 or WP_000546073.1 or WP_001158515.1 or AS54_RS12675 or WP_000644531.1 or AS54_RS14530.
- Cyclopropylmelamine + H2O + H+ <=> N-Cyclopropylammeline + Ammonium in the cytosol. Cyromazine hydrolase, encoded by AS54_RS22860.
- N-Cyclopropylammeline + H2O + H+ <=> N-Cyclopropylammelide + Ammonium in the cytosol. N-Cyclopropylammeline Hydrolase, encoded by AS54_RS22860.
- N-Cyclopropylammelide + H2O + H+ <=> Cyanuric acid + Cyclopropylamine in the cytosol. N-Cyclopropylammelide Hydrolase, encoded by AS54_RS22860.
- Cephalosporin C + H2O <=> Acetate + Deacetylcephalosporin C + H+ in the cytosol. Cephalosporin-C acetylhdrolase, encoded by WP_000758828.1.
- 3,4-Dichloroaniline + Malonyl-CoA <=> N-(3,4-Dichlorophenyl)-malonamate + CoA in the cytosol. Malonyl-CoA:3,4-dichloroaniline N-malonyltransferase, encoded by AS54_RS18600.
- Dichloromethane + H2O <=> 2 Hydrochloric Acid + formaldehyde in the cytosol. Dichloromethane chloride-lyase (chloride-hydrolysing), encoded by AS54_RS07255.
- formaldehyde + Mycothiol + NAD+ <=> H+ + NADH + S-Formylmycothiol in the cytosol. formaldehyde:NAD+ oxidoreductase (mycothiol-formylating), encoded by WP_000414849.1 or AS54_RS20170 or WP_001290629.1 or AS54_RS13400.
- 5,6-Dihydro-5-fluorouracil + H2O <=> alpha-Fluoro-beta-ureidopropionic acid + H+ in the cytosol. 5,6-dihydro-5-fluorouracil amidohydrolase, encoded by AS54_RS17370 or AS54_RS12520 or AS54_RS10290.
- 5-Deoxy-5-fluorocytidine + H2O + H+ <=> 5-Deoxy-5-fluorouridine + Ammonium in the cytosol. 5-deoxy-5-fluorocytidine aminohydrolase, encoded by AS54_RS22125.
- S-Adenosyl-L-homocysteine + Erythromycin B + H+ <=> S-Adenosyl-L-methionine + Erythromycin D in the cytosol. S-adenosyl-L-methionine:erythromycin-D 3-O-methyltransferase, encoded by AS54_RS07305 or WP_000444380.1.
- S-Adenosyl-L-homocysteine + Erythromycin A + H+ <=> S-Adenosyl-L-methionine + Erythromycin C in the cytosol. S-adenosyl-L-methionine:erythromycin-C 3-O-methyltransferase, encoded by WP_000444380.1 or AS54_RS07305.
- 5-Fluorodeoxyuridine + ATP <=> 5-Fluorodeoxyuridine monophosphate + ADP in the cytosol. ATP:5-fluorodeoxyuridine 5-phosphotransferase, encoded by WP_000380503.1.
- 5-Fluorouracil + H+ + 5-Phospho-alpha-D-ribose 1-diphosphate <=> 5-Fluorouridine monophosphate + Diphosphate in the cytosol. 5-fluorouridine monophosphate:diphosphate phospho-alpha-D-ribosyl-transferase, encoded by AS54_RS02945 or WP_000879029.1.
- ATP + Guanidinoethyl methyl phosphate <=> ADP + H+ + N-Phosphoguanidinoethyl methyl phosphate in the cytosol. ATP:guanidinoethyyl-methyl-phosphate phosphotransferase, encoded by AS54_RS21165.
- H2O + 2-(2-Hydroxyphenyl)benzenesulfinate <=> 2-Hydroxybiphenyl + H+ + Sulfite in the cytosol. 2-hydroxybiphenyl-2-sulfinate sulfohydrolase, encoded by WP_000415197.1 or AS54_RS21280 or WP_001044739.1.
- (1-Hydroxycyclohexan-1-yl)acetyl-CoA <=> Acetyl-CoA + Cyclohexanone + H+ in the cytosol. (1-Hydroxycyclohexan-1-yl)acetyl-CoA cyclohexanone-lyase, encoded by AS54_RS11710 or WP_001254087.1.
- Acetyl-CoA + Chloramphenicol <=> Chloramphenicol 3-acetate + CoA in the cytosol. Acetyl-CoA:chloramphenicol O3-acetyltransferase, encoded by WP_001167611.1 or AS54_RS24905.
- Chloral Hydrate + H+ + NADH => Trichloroethanol + H2O + NAD+ in the cytosol. Trichloroethanol:NAD+ Oxidoreductase (EC 1.1.1.1), encoded by AS54_RS12675 or WP_000644531.1 or AS54_RS14530 or WP_000645281.1 or AS54_RS23075 or WP_000546073.1 or WP_001158515.1.
- 2-Hydroxy-4-hydroxymethyl-benzaldehyde + H2O + NAD+ <=> 4-Hydroxymethylsalicylate + 2 H+ + NADH in the cytosol. 4-Hydroxymethylsalicylaldehyde: NAD+ Oxidoreductase, encoded by WP_000414849.1 or AS54_RS20170 or WP_001290629.1 or AS54_RS13400.
- 1-Hydroxy-2-naphthaldehyde + H2O + NAD+ <=> 1-Hydroxy-2-naphthoate + 2 H+ + NADH in the cytosol. 1-Hydroxy-2-naphthaldehyde: NAD+ Oxidoreductase, encoded by WP_000414849.1 or AS54_RS13400 or WP_001290629.1 or AS54_RS20170.
- 4-Hydroxy-5-phenyltetrahydro-1,3-oxazin-2-one + NAD+ <=> 5-Phenyl-1,3-oxazinane-2,4-dione + H+ + NADH in the cytosol. 4-hydroxy-5-phenyltetrahydro-1,3-oxazin-2-one:NAD+ oxidoreductase, encoded by AS54_RS12675 or WP_000644531.1 or AS54_RS14530 or WP_000645281.1 or AS54_RS23075 or WP_000546073.1 or WP_001158515.1.
- Isopenicillin N <=> Penicillin N in the cytosol. Isopenicillin N epimerase?è, encoded by WP_001025552.1 or WP_000868748.1.
- ATP + Deoxy-5-methylcytidylate <=> 5-Methyldeoxycytidine diphosphate + ADP in the cytosol. ATP:5-methyldeoxycytidine-5-phosphate phosphotransferase, encoded by WP_000042663.1 or WP_001248050.1.
- H2O + 2-Hydroxy-3-methylbenzaldehyde + NAD+ <=> 3-Methylsalicylate + 2 H+ + NADH in the cytosol. 3-Methylsalicylaldehyde: NAD+ Oxidoreductase, encoded by AS54_RS20170 or AS54_RS13400 or WP_001290629.1 or WP_000414849.1.
- Thiopurine + 2 H2O + 2 O2 => 6-Thiourate + 2 Hydrogen peroxide in the cytosol. 6-mercaptopurin:oxygen oxidoreductase, encoded by WP_000939588.1.
- 1-Naphthaldehyde + H2O + NAD+ <=> alpha-Naphthoic acid + 2 H+ + NADH in the cytosol. 1-Naphthaldehyde: NAD+ Oxidoreductase, encoded by WP_000414849.1 or WP_001290629.1 or AS54_RS13400 or AS54_RS20170.
- 2-Naphthaldehyde + H2O + NAD+ <=> beta-Naphthoic acid + 2 H+ + NADH in the cytosol. 2-Naphthaldehyde: NAD+ Oxidoreductase, encoded by AS54_RS13400 or WP_001290629.1 or AS54_RS20170 or WP_000414849.1.
- H2O + Penicillin <=> H+ + Penicilloic acid in the cytosol. Penicillin hydrolase, encoded by AS54_RS12520 or AS54_RS10290 or AS54_RS17370.
- H2O + Penicillin G => Benzylpenicilloic acid + H+ in the cytosol. Penicillin G Hydrolase, encoded by AS54_RS17370 or AS54_RS10290 or AS54_RS12520.
- H2O + Paraoxon <=> 4-nitrophenolate + Diethylphosphoric acid + H+ in the cytosol. Paraoxon Hydrolase, encoded by WP_000687374.1 or AS54_RS07875.
- H2O + Parathion <=> 4-nitrophenolate + Diethylthiophosphoric acid + H+ in the cytosol. Parathion Hydrolase, encoded by AS54_RS07875 or WP_000687374.1.
- 2-Phenyl-1,3-propanediol monocarbamate + NAD+ <=> 3-Carbamoyl-2-phenylpropionaldehyde + H+ + NADH in the cytosol. 2-phenyl-1,3-propanediol monocarbamate:NAD+ oxidoreductase, encoded by AS54_RS14530 or WP_000644531.1 or AS54_RS12675 or WP_001158515.1 or WP_000546073.1 or AS54_RS23075 or WP_000645281.1.
- ATP + Streptomycin <=> ADP + Streptomycin 6-phosphate in the cytosol. ATP:streptomycin 6-phosphotransferase, encoded by AS54_RS01265 or AS54_RS01260.
- NAD+ + trans-3-Chloro-2-propene-1-ol <=> H+ + NADH + trans-3-Chloroallyl aldehyde in the cytosol. trans-3-Chloro-2-propene-1-ol:NAD+ oxidoreductase, encoded by AS54_RS14530 or WP_000644531.1 or AS54_RS12675 or WP_001158515.1 or WP_000546073.1 or WP_000645281.1 or AS54_RS23075.
- 6-Thioinosine 5-monophosphate + H2O + NAD+ <=> 6-Thioxanthine 5-monophosphate + H+ + NADH in the cytosol. 6-thioinosine 5-monophosphate:NAD+ oxidoreductase, encoded by WP_000264082.1.
- ATP + Viomycin <=> ADP + H+ + O-Phosphoviomycin in the cytosol. ATP:viomycin O-phosphotransferase, encoded by WP_000977674.1 or AS54_RS22735 or WP_042511939.1 or WP_000085788.1.